AGORA2 Salmonella enterica subsp enterica serovar Enteritidis str CDC 2010K 1444: Valine, leucine, and isoleucine metabolism
Organism: Salmonella enterica subsp enterica serovar Enteritidis str CDC 2010K 1444
31 reactions and 33 genes.

reaction | equation | compartment | EC | gene rule | PMID
ACOADH2: acyl-CoA dehydrogenase (Isobutiryl-CoA) | 2 isobutyryl-CoA(4-) + O2 => 2 2-Methylprop-2-enoyl-CoA + 2 H2O | cytosol | 1.3.8.1 | SEEE1444_RS29595 | -
IBCOAMPO: 2-Methylpropanoyl-coa[c]:(acceptor) 2,3-oxidoreductase | FAD + isobutyryl-CoA(4-) <=> 2-Methylprop-2-enoyl-CoA + FADH2 | cytosol | 1.3.8.1, 1.3.8.7, 1.3.99.12 | SEEE1444_RS39955 | -
DHAD1: dihydroxy-acid dehydratase (2,3-dihydroxy-3-methylbutanoate) | (R)-2,3-Dihydroxy-3-methylbutanoate => 3-methyl-2-oxobutanoate + H2O | cytosol | 4.2.1.9 | 886716.3.3244.peg or 886716.3.606.peg | -
3MOBS: 3-methyl-2-oxobutanoate synthase | 3-Carboxy-3-hydroxy-4-methylpentanoate + CoA + H+ <=> 3-methyl-2-oxobutanoate + Acetyl-CoA + H2O | cytosol | 2.3.3.13, 4.1.3.12 | 886716.3.673.peg | -
VALTA: Valine Transaminase | 2-Oxoglutarate + L-valine <=> 3-methyl-2-oxobutanoate + L-glutamate | cytosol | 2.6.1.42, 2.6.1.6 | 886716.3.607_18.peg | -
VPAMTr: Valine-pyruvate aminotransferase, reversible | Pyruvate + L-valine <=> 3-methyl-2-oxobutanoate + L-alanine | cytosol | 2.6.1.66 | 886716.3.3095.peg | -
ILETA: Isoleucine Transaminase | 2-Oxoglutarate + L-isoleucine <=> 3-methyl-2-oxopentanoate + L-glutamate | cytosol | 2.6.1.42 | 886716.3.607_18.peg | -
OIVD3: 2-oxoisovalerate dehydrogenase (acylating; 3-methyl-2-oxopentanoate) | 3-methyl-2-oxopentanoate + CoA + NAD+ => 2-methylbutanoyl-CoA(4-) + CO2 + NADH | cytosol | 1.2.1.25 | - | -
2MECOAOX: (S)-2-methylbutanoyl-coa[c]:acceptor 2,3-oxidoreductase | 2-methylbutanoyl-CoA(4-) + FAD <=> 2-methylcrotonoyl-CoA(4-) + FADH2 | cytosol | 1.3.8.1, 1.3.8.7, 1.3.99.12 | SEEE1444_RS39955 | -
ACOAD20: (S)-2-methylbutanoyl-CoA:oxygen 2,3-oxidoreductase | 2 2-methylbutanoyl-CoA(4-) + O2 => 2 2-methylcrotonoyl-CoA(4-) + 2 H2O | cytosol | 1.3.8.1 | SEEE1444_RS29595 | -
LEUTA: Leucine Transaminase | 2-Oxoglutarate + L-leucine <=> 4-methyl-2-oxopentanoate + L-glutamate | cytosol | 2.6.1.42, 2.6.1.6, 2.6.1.67 | 886716.3.607_18.peg | -
OIVD1r: 2-oxoisovalerate dehydrogenase (acylating; 4-methyl-2-oxopentaoate) | 4-methyl-2-oxopentanoate + CoA + NAD+ <=> CO2 + Isovaleryl-CoA + NADH | cytosol | 1.2.1.25 | - | -
HIBD: 3 hydroxyisobutyrate dehydrogenase | 3-hydroxy-2-methylpropanoate + NAD+ => 2-methyl-3-oxopropanoate + H+ + NADH | cytosol | 1.1.1.31 | SEEE1444_RS26665 or SEEE1444_RS25100 | -
IPMD2: (2R,3S)-3-methylmalate:NAD+ oxidoreductase | D-erythro-3-Methylmalate + NAD+ => 2-Oxobutanoate + CO2 + NADH | cytosol | - | 886716.3.672.peg | -
ACHBPL: (S)-2-Aceto-2-hydroxybutanoate pyruvate-lyase (carboxylating) | 2-Oxobutanoate + Hydroxy ethyl Thiamin diphosphate <=> (S)-2-Aceto-2-hydroxybutanoate + Thiamine diphosphate | cytosol | 2.2.1.6 | 886716.3.4105_6.peg or 886716.3.4106_7.peg or 886716.3.608_7.peg or 886716.3.609_6.peg or 886716.3.676_6.peg or 886716.3.677_7.peg | -
2AHBUTI: (S)-2-Aceto-2-hydroxybutanoate isomerase | (S)-2-Aceto-2-hydroxybutanoate <=> (R)-3-Hydroxy-3-methyl-2-oxopentanoate | cytosol | 1.1.1.86, 5.4.99.3 | SEEE1444_RS27010 | -
23DHMPO: (R)-2,3-Dihydroxy-3-methylpentanoate:NADP+ oxidoreductase | (R)-2,3-Dihydroxy-3-methylpentanoate + NADP+ <=> (R)-3-Hydroxy-3-methyl-2-oxopentanoate + H+ + NADPH | cytosol | 1.1.1.86 | SEEE1444_RS27010 | -
KARA2: ketol-acid reductoisomerase (2-Acetolactate) | (S)-2-Aceto-2-hydroxybutanoate + H+ + NADPH <=> (R)-2,3-Dihydroxy-3-methylpentanoate + NADP+ | cytosol | 1.1.1.86 | 886716.3.601.peg | -
DHAD2: Dihydroxy-acid dehydratase (2,3-dihydroxy-3-methylpentanoate) | (R)-2,3-Dihydroxy-3-methylpentanoate => 3-methyl-2-oxopentanoate + H2O | cytosol | 4.2.1.9 | 886716.3.3244.peg or 886716.3.606.peg | -
ACLS_a: pyruvatethiamin diphosphate acetaldehydetransferase | H+ + Pyruvate + Thiamine diphosphate => CO2 + Hydroxy ethyl Thiamin diphosphate | cytosol | 2.2.1.6 | SEEE1444_RS24990 or ((SEEE1444_RS27045 or SEEE1444_RS27380 or SEEE1444_RS43265) and (SEEE1444_RS27375 or SEEE1444_RS27050 or SEEE1444_RS43260)) or SEEE1444_RS27565 | -
ACLS_b: 2-Acetolactate pyruvate-lyase (carboxylating) | (S)-2-Acetolactate + Thiamine diphosphate <=> Hydroxy ethyl Thiamin diphosphate + Pyruvate | cytosol | 2.2.1.6 | 886716.3.4105_6.peg or 886716.3.4106_7.peg or 886716.3.608_7.peg or 886716.3.609_6.peg or 886716.3.676_6.peg or 886716.3.677_7.peg | -
LPAMS: Lipoamide synthase | S-Acetyldihydrolipoamide + Thiamine diphosphate => Hydroxy ethyl Thiamin diphosphate + lipoamide | cytosol | 1.2.4.1 | SEEE1444_RS27565 | -
IPMDr: 3-isopropylmalate dehydrogenase (EC 1.1.1.85) | 3-Carboxy-2-hydroxy-4-methylpentanoate + NAD+ <=> 3-Carboxy-4-methyl-2-oxopentanoate + H+ + NADH | cytosol | 1.1.1.85 | 886716.3.672.peg | -
OMCDC: 2-Oxo-4-methyl-3-carboxypentanoate decarboxylation | 3-Carboxy-4-methyl-2-oxopentanoate + H+ => 4-methyl-2-oxopentanoate + CO2 | cytosol | 1.1.1.85 | - | -
IPPMIa: 3-isopropylmalate dehydratase | 3-Carboxy-2-hydroxy-4-methylpentanoate <=> 2-Isopropylmaleate + H2O | cytosol | 4.2.1.33 | 886716.3.1178_15.peg or 886716.3.1179_16.peg or 886716.3.670_16.peg or 886716.3.671_15.peg | -
IPPMIb: 2-isopropylmalate hydratase | 2-Isopropylmaleate + H2O <=> 3-Carboxy-3-hydroxy-4-methylpentanoate | cytosol | 4.2.1.33 | 886716.3.1178_15.peg or 886716.3.1179_16.peg or 886716.3.670_16.peg or 886716.3.671_15.peg | -
KARA1: ketol-acid reductoisomerase (2,3-dihydroxy-3-methylbutanoate) | (R)-2,3-Dihydroxy-3-methylbutanoate + NADP+ <=> (S)-2-Acetolactate + H+ + NADPH | cytosol | 1.1.1.86 | 886716.3.601.peg | -
ALACI: (S)-2-Acetolactate isomerase | (S)-2-Acetolactate <=> 2-Oxo-3-hydroxyisovalerate | cytosol | 5.4.99.3, 1.1.1.86 | 886716.3.601.peg | -
KARA3: ketol-acid reductoisomerase (2,3-dihydroxy-3-methylbutanoate) | (R)-2,3-Dihydroxy-3-methylbutanoate + NADP+ <=> 2-Oxo-3-hydroxyisovalerate + H+ + NADPH | cytosol | 1.1.1.86 | 886716.3.601.peg | -
MACCOAT: 2-Methylacetyl-CoA thiolase | 2-methylacetoacetyl-CoA(4-) + CoA => Acetyl-CoA + Propanoyl-CoA | cytosol | 2.3.1.16 | SEEE1444_RS26670 or SEEE1444_RS25095 | -
MMSAD2: methylmalonate-semialdehyde dehydrogenase (propanol) | CoA + NAD+ + Propanal => H+ + NADH + Propanoyl-CoA | cytosol | 1.2.1.27 | SEEE1444_RS36915 | -